ATP biosynthesis in an organism or community that the file does not name
Subsystem of TRUNC_050 (petemeng/metagenomics-best-practices), a genome-scale metabolic model of an organism or community that the file does not name. It holds 3 reactions and 2 genes.

1. ATP phosphohydrolase (protein-secreting), EC 7.1.2.2
   H2O + ATP → H+ + ADP + Phosphate  (cytosol)
   Genes: TRUNC_050__k141_33473_16 or TRUNC_050__k141_21507_134

2. F(1)-ATPase, EC 7.1.2.2
   ADP [cytosol] + Phosphate [cytosol] + 4 H+ [extracellular space] → 3 H+ [cytosol] + H2O [cytosol] + ATP [cytosol]
   Genes: TRUNC_050__k141_33473_16

3. ATP synthase (three protons for one ATP), EC 7.1.2.2
   2 H+ [cytosol] + H2O [cytosol] + ATP [cytosol] → ADP [cytosol] + Phosphate [cytosol] + 3 H+ [extracellular space]
   Genes: TRUNC_050__k141_33473_16